One subsystem of SRR9220259.asm1 (Gibbons-Lab/2021_microbiome_course_data), a genome-scale metabolic model of an organism or community that the file does not name: 3 reactions and 4 genes.
The model file names no subsystems; reactions are grouped by the subsystem or pathway that their identifiers have in BiGG, VMH, KEGG or MetaCyc, so a group may be only a fragment of its pathway.

- ATP + Glycine + 5-Phospho-beta-D-ribosylamine ⇌ ADP + N1-(5-Phospho-D-ribosyl)glycinamide + H+ + Phosphate in the cytosol. Phosphoribosylamine---glycine ligase (EC 6.3.4.13), encoded by k141_130_27.
- ATP + 2-(Formamido)-N1-(5-phospho-D-ribosyl)acetamidine → ADP + 5-amino-1-(5-phospho-D-ribosyl)imidazole + Phosphate + H+ in the cytosol. Phosphoribosylformylglycinamidine cyclo-ligase (EC 6.3.3.1), encoded by k141_99_42.
- 5-amino-1-(5-phospho-D-ribosyl)imidazole + ATP + CO2 + H2O → 5-amino-1-(5-phospho-D-ribosyl)imidazole-4-carboxylate + ADP + 2 H+ + Phosphate in the cytosol. Phosphoribosylaminoimidazole carboxylase  ATP dependent, encoded by k141_70_10 and k141_70_11.

Subsystem: Purine metabolism (De novo)